Transport reactions in Homo sapiens (part 16 of 21)
Subsystem of blankName (saracardoso/Metabolic_Models), a genome-scale metabolic model of Homo sapiens. It holds 4034 reactions and 586 genes.

3136. Transport of TyrThr, Extracellular
   H+ [extracellular] + Tyrosyl-Threonine [extracellular] => H+ [cytosol] + Tyrosyl-Threonine [cytosol]
   Genes: SLC15A1 or SLC15A2 Closed in the default model.

3137. Transport of TyrTrpPhe, Extracellular
   H+ [extracellular] + Tyrosyl-Tryptophanyl-Phenylalanine [extracellular] => H+ [cytosol] + Tyrosyl-Tryptophanyl-Phenylalanine [cytosol]
   Genes: SLC15A1 or SLC15A2 Closed in the default model.

3138. Transport of Tyrtyr, Extracellular
   H+ [extracellular] + Tyrosyl-Tyrosine [extracellular] => H+ [cytosol] + Tyrosyl-Tyrosine [cytosol]
   Genes: SLC15A1 or SLC15A2 Closed in the default model.

3139. Transport of TyrValMet, Extracellular
   H+ [extracellular] + Tyrosyl-Valyl-Methionine [extracellular] => H+ [cytosol] + Tyrosyl-Valyl-Methionine [cytosol]
   Genes: SLC15A1 or SLC15A2 Closed in the default model.

3140. Transport of ValArgGly, Extracellular
   H+ [extracellular] + Valyl-Arginyl-Glycine [extracellular] => H+ [cytosol] + Valyl-Arginyl-Glycine [cytosol]
   Genes: SLC15A1 or SLC15A2 Closed in the default model.

3141. Transport of ValHisAsn, Extracellular
   H+ [extracellular] + Valyl-Histidyl-Asparagine [extracellular] => H+ [cytosol] + Valyl-Histidyl-Asparagine [cytosol]
   Genes: SLC15A1 or SLC15A2 Closed in the default model.

3142. Transport of ValLeuPhe, Extracellular
   H+ [extracellular] + Valyl-Leucyl-Phenylalanine [extracellular] => H+ [cytosol] + Valyl-Leucyl-Phenylalanine [cytosol]
   Genes: SLC15A1 or SLC15A2 Closed in the default model.

3143. Transport of ValLystyr, Extracellular
   H+ [extracellular] + Valyl-Lysyl-Tyrosine [extracellular] => H+ [cytosol] + Valyl-Lysyl-Tyrosine [cytosol]
   Genes: SLC15A1 or SLC15A2 Closed in the default model.

3144. Transport of ValPheArg, Extracellular
   H+ [extracellular] + Valyl-Phenylalanyl-Arginine [extracellular] => H+ [cytosol] + Valyl-Phenylalanyl-Arginine [cytosol]
   Genes: SLC15A1 or SLC15A2 Closed in the default model.

3145. Transport of ValProTrp, Extracellular
   H+ [extracellular] + Valyl-Prolyl-Tryptophan [extracellular] => H+ [cytosol] + Valyl-Prolyl-Tryptophan [cytosol]
   Genes: SLC15A1 or SLC15A2 Closed in the default model.

3146. Transport of ValSerArg, Extracellular
   H+ [extracellular] + Valyl-Seryl-Arginine [extracellular] => H+ [cytosol] + Valyl-Seryl-Arginine [cytosol]
   Genes: SLC15A1 or SLC15A2 Closed in the default model.

3147. Transport of ValTrpPhe, Extracellular
   H+ [extracellular] + Valyl-Tryptophanyl-Phenylalanine [extracellular] => H+ [cytosol] + Valyl-Tryptophanyl-Phenylalanine [cytosol]
   Genes: SLC15A1 or SLC15A2 Closed in the default model.

3148. Transport of ValTrpVal, Extracellular
   H+ [extracellular] + Valyl-Tryptophanyl-Valine [extracellular] => H+ [cytosol] + Valyl-Tryptophanyl-Valine [cytosol]
   Genes: SLC15A1 or SLC15A2 Closed in the default model.

3149. Transport of ValVal, Extracellular
   H+ [extracellular] + Valyl-Valine [extracellular] => H+ [cytosol] + Valyl-Valine [cytosol]
   Genes: SLC15A1 or SLC15A2 Closed in the default model.

3150. Transport of TrpGlyAsp, Extracellular
   H+ [extracellular] + Tryptophanyl-Glycyl-Aspartate [extracellular] => H+ [cytosol] + Tryptophanyl-Glycyl-Aspartate [cytosol]
   Genes: SLC15A1 or SLC15A2 Closed in the default model.

3151. Transport of 1-Gamma-Linolenoyl-Cholesterol, Cholesterol-Ester (18:3, Delta 6, 9, 12)
   1-Gamma-Linolenoyl-Cholesterol, Cholesterol-Ester (18:3, Delta 6, 9, 12) [extracellular] => 1-Gamma-Linolenoyl-Cholesterol, Cholesterol-Ester (18:3, Delta 6, 9, 12) [cytosol] Closed in the default model.

3152. Intracellular Transport of 1-Gamma-Linolenoyl-Cholesterol, Cholesterol-Ester (18:3, Delta 6, 9, 12)
   1-Gamma-Linolenoyl-Cholesterol, Cholesterol-Ester (18:3, Delta 6, 9, 12) [cytosol] => 1-Gamma-Linolenoyl-Cholesterol, Cholesterol-Ester (18:3, Delta 6, 9, 12) [lysosome] Closed in the default model.

3153. Transport of 1-Gamma-Linolenoyl-Cholesterol, Cholesterol-Ester (18:2, Delta 9, 12)
   1-Linoleoyl-Cholesterol, Cholesterol-Ester (18:2, Delta 9, 12) [extracellular] => 1-Linoleoyl-Cholesterol, Cholesterol-Ester (18:2, Delta 9, 12) [cytosol] Closed in the default model.

3154. Intracellular Transport of 1-Linoleoyl-Cholesterol, Cholesterol-Ester (18:2, Delta 9, 12)
   1-Linoleoyl-Cholesterol, Cholesterol-Ester (18:2, Delta 9, 12) [cytosol] => 1-Linoleoyl-Cholesterol, Cholesterol-Ester (18:2, Delta 9, 12) [lysosome] Closed in the default model.

3155. Transport of 1-Vaccenoyl-Cholesterol, Cholesterol-Ester (18:1, Delta 11)
   1-Vaccenoyl-Cholesterol, Cholesterol-Ester (18:1, Delta 11) [extracellular] => 1-Vaccenoyl-Cholesterol, Cholesterol-Ester (18:1, Delta 11) [cytosol] Closed in the default model.

3156. Intracellular Transport of 1-Vaccenoyl-Cholesterol, Cholesterol-Ester (18:1, Delta 11)
   1-Vaccenoyl-Cholesterol, Cholesterol-Ester (18:1, Delta 11) [cytosol] => 1-Vaccenoyl-Cholesterol, Cholesterol-Ester (18:1, Delta 11) [lysosome] Closed in the default model.

3157. Transport of 1-Timnodnoyl-Cholesterol, Cholesterol-Ester (20:5, Delta 5, 8, 11, 14, 17)
   1-Timnodnoyl-Cholesterol, Cholesterol-Ester (20:5, Delta 5,8,11,14,17) [extracellular] => 1-Timnodnoyl-Cholesterol, Cholesterol-Ester (20:5, Delta 5,8,11,14,17) [cytosol] Closed in the default model.

3158. Intracellular Transport of 1-Timnodnoyl-Cholesterol, Cholesterol-Ester (20:5, Delta 5, 8, 11, 14, 17)
   1-Timnodnoyl-Cholesterol, Cholesterol-Ester (20:5, Delta 5,8,11,14,17) [cytosol] => 1-Timnodnoyl-Cholesterol, Cholesterol-Ester (20:5, Delta 5,8,11,14,17) [lysosome] Closed in the default model.

3159. Transport of Cholesteryl Arachidonate, Cholesterol-Ester (20:4, Delta 5, 8, 11, 14)
   Cholesteryl Arachidonate, Cholesterol-Ester (20:4, Delta 5,8,11,14) [extracellular] => Cholesteryl Arachidonate, Cholesterol-Ester (20:4, Delta 5,8,11,14) [cytosol] Closed in the default model.

3160. Intracellular Transport of Cholesteryl Arachidonate, Cholesterol-Ester (20:4, Delta 5, 8, 11, 14)
   Cholesteryl Arachidonate, Cholesterol-Ester (20:4, Delta 5,8,11,14) [cytosol] => Cholesteryl Arachidonate, Cholesterol-Ester (20:4, Delta 5,8,11,14) [lysosome] Closed in the default model.

3161. Transport of Cholesteryl Docosahexanoate, Cholesterol-Ester (22:6, Delta 4, 7, 10, 13, 16, 19)
   Cholesteryl Docosahexanoate, Cholesterol-Ester (22:6, Delta 4,7,10,13,16,19) [extracellular] => Cholesteryl Docosahexanoate, Cholesterol-Ester (22:6, Delta 4,7,10,13,16,19) [cytosol] Closed in the default model.

3162. Intracellular Transport of Cholesteryl Docosahexanoate, Cholesterol-Ester (22:6, Delta 4, 7, 10, 13, 16, 19)
   Cholesteryl Docosahexanoate, Cholesterol-Ester (22:6, Delta 4,7,10,13,16,19) [cytosol] => Cholesteryl Docosahexanoate, Cholesterol-Ester (22:6, Delta 4,7,10,13,16,19) [lysosome] Closed in the default model.

3163. Transport of 3-Hydroxy Butyryl Carnitine
   3-Hydroxy Butyryl Carnitine [extracellular] <=> 3-Hydroxy Butyryl Carnitine [cytosol]

3164. Transport of 3-Hydroxydodecanoylcarnitine
   3-Hydroxydodecanoylcarnitine [extracellular] <=> 3-Hydroxydodecanoylcarnitine [cytosol]

3165. Transport of 3-Hydroxydecanoylcarnitine
   3-Hydroxydecanoylcarnitine [extracellular] <=> 3-Hydroxydecanoylcarnitine [cytosol]

3166. Transport of 3-Hydroxyhexadecenoylcarnitine
   3-Hydroxyhexadecenoylcarnitine [extracellular] <=> 3-Hydroxyhexadecenoylcarnitine [cytosol]

3167. Transport of 3-Hydroxyhexadecanoylcarnitine
   3-Hydroxyhexadecanoylcarnitine [extracellular] <=> 3-Hydroxyhexadecanoylcarnitine [cytosol]

3168. Transport of 3-Hydroxy-Isovaleryl Carnitine
   3-Hydroxy-Isovaleryl Carnitine [extracellular] <=> 3-Hydroxy-Isovaleryl Carnitine [cytosol]

3169. Transport of 3-Hydroxyoctadecadienoylcarnitine
   3-Hydroxyoctadecadienoylcarnitine [extracellular] <=> 3-Hydroxyoctadecadienoylcarnitine [cytosol]

3170. Transport of 3-Hydroxyoctadecanoyl Carnitine
   3-Hydroxyoctadecanoyl Carnitine [extracellular] <=> 3-Hydroxyoctadecanoyl Carnitine [cytosol]

3171. Transport of 3-Hydroxy-Octadecenoyl Carnitine
   3-Hydroxy-Octadecenoyl Carnitine [extracellular] => 3-Hydroxy-Octadecenoyl Carnitine [cytosol] Closed in the default model.

3172. Transport of 3-Hydroxy-Tetradecanoyl Carnitine
   3-Hydroxy-Tetradecanoyl Carnitine [extracellular] <=> 3-Hydroxy-Tetradecanoyl Carnitine [cytosol]

3173. Transport of 3-Hydroxy Tetradecenoyl-7-Carnitine
   3-Hydroxy Tetradecenoyl-7-Carnitine [extracellular] <=> 3-Hydroxy Tetradecenoyl-7-Carnitine [cytosol]

3174. Transport of 3-Hydroxy Trans7, 10-Hexadecadienoyl Carnitine
   3-Hydroxy Trans7,10-Hexadecadienoyl Carnitine [extracellular] <=> 3-Hydroxy Trans7,10-Hexadecadienoyl Carnitine [cytosol]

3175. Transport of 3-Hydroxy Trans5, 8Tetradecadienoyl Carnitine
   3-Hydroxy Trans5,8Tetradecadienoyl Carnitine [extracellular] <=> 3-Hydroxy Trans5,8Tetradecadienoyl Carnitine [cytosol]

3176. Transport of Decenoyl Carnitine
   Decenoyl Carnitine [extracellular] => Decenoyl Carnitine [cytosol] Closed in the default model.

3177. Transport of Decanoyl Carnitine
   Decanoyl Carnitine [extracellular] <=> Decanoyl Carnitine [cytosol]

3178. Transport of Sebacoyl Carnitine
   Sebacoyl Carnitine [extracellular] <=> Sebacoyl Carnitine [cytosol]

3179. Transport of Dodecanedioyl Carnitine
   Dodecanedioyl Carnitine [extracellular] <=> Dodecanedioyl Carnitine [cytosol]

3180. Transport of Hexadecanedioic Acid Mono-L-Carnitine Ester
   Hexadecanedioic Acid Mono-L-Carnitine Ester [extracellular] <=> Hexadecanedioic Acid Mono-L-Carnitine Ester [cytosol]

3181. Transport of Malonyl Carnitine
   Malonyl Carnitine [extracellular] => Malonyl Carnitine [cytosol] Closed in the default model.

3182. Transport of Succinyl Carnitine
   Succinyl Carnitine [extracellular] => Succinyl Carnitine [cytosol] Closed in the default model.

3183. Transport of Tiglyl Carnitine
   Tiglyl Carnitine [extracellular] <=> Tiglyl Carnitine [cytosol]

3184. Transport of Glutaryl Carnitine
   Glutaryl Carnitine [extracellular] <=> Glutaryl Carnitine [cytosol]

3185. Transport of Hexanoyl Carnitine
   Hexanoyl Carnitine [extracellular] => Hexanoyl Carnitine [cytosol] Closed in the default model.

3186. Transport of Adipoyl Carnitine
   Adipoyl Carnitine [extracellular] <=> Adipoyl Carnitine [cytosol]

3187. Transport of Octenoyl Carnitine
   Octenoyl Carnitine [extracellular] => Octenoyl Carnitine [cytosol] Closed in the default model.

3188. Transport of Octanoyl Carnitine
   L-octanoylcarnitine [extracellular] <=> L-octanoylcarnitine [cytosol]

3189. Transport of Suberyl Carnitine
   Suberyl Carnitine [extracellular] <=> Suberyl Carnitine [cytosol]

3190. Transport of Lauroyl Carnitine
   Lauroyl Carnitine [extracellular] => Lauroyl Carnitine [cytosol] Closed in the default model.

3191. Transport of Dodecenoyl Carnitine
   Dodecenoyl Carnitine [extracellular] => Dodecenoyl Carnitine [cytosol] Closed in the default model.

3192. Transport of Decadienoyl Carnitine
   Decadienoyl Carnitine [extracellular] => Decadienoyl Carnitine [cytosol] Closed in the default model.

3193. Transport of Isovaleryl Carnitine
   Isovaleryl Carnitine [extracellular] <=> Isovaleryl Carnitine [cytosol]

3194. Transport of Tetradecadienoyl Carnitine
   Tetradecadienoyl Carnitine [extracellular] => Tetradecadienoyl Carnitine [cytosol] Closed in the default model.

3195. Transport of Tetradecenoyl Carnitine
   Tetradecenoyl Carnitine [extracellular] => Tetradecenoyl Carnitine [cytosol] Closed in the default model.

3196. Intracellular Transport for Benzoyl-Glycine
   hippurate [mitochondria] <=> hippurate [cytosol]

3197. Transport of Hippurate (Benzoylglycine), Extracellular
   hippurate [cytosol] <=> hippurate [extracellular]

3198. Transport of Phenylacetylglycine, Mitochondrial
   phenylacetylglycine [mitochondria] => phenylacetylglycine [cytosol] Closed in the default model.

3199. Transport of phenylacetylglycine
   phenylacetylglycine [cytosol] => phenylacetylglycine [extracellular]
   Evidence: PMID 19072164 Closed in the default model.

3200. Transport of Hexanoate (N-C6:0), Mitochondrial
   Hexanoate (N-C6:0) [mitochondria] => Hexanoate (N-C6:0) [cytosol] Closed in the default model.

3201. Transport of Hexanoate (N-C6:0), Extracellular
   Hexanoate (N-C6:0) [cytosol] => Hexanoate (N-C6:0) [extracellular] Closed in the default model.

3202. Transport of Hexanoate (N-C6:0), Peroxisome
   Hexanoate (N-C6:0) [peroxisome] => Hexanoate (N-C6:0) [cytosol] Closed in the default model.

3203. Intracellular Transport of Pacald
   phenylacetaldehyde [cytosol] => phenylacetaldehyde [mitochondria] Closed in the default model.

3204. Transport of Homocystine
   L-Homocystine [cytosol] <=> L-Homocystine [extracellular]

3205. 3-Methoxytyramine Secretion via Secretory Vesicle (ATP Driven)
   3 3-methoxytyramine [cytosol] + 2 ATP [cytosol] + 2 H2O [cytosol] => 2 ADP [cytosol] + 2 H+ [cytosol] + 2 Pi [cytosol] + 3 3-methoxytyramine [extracellular]
   Evidence: PMID 21749716 Closed in the default model.

3206. Homocysteine Transport, Extracellular
   homocysteine [extracellular] <=> homocysteine [cytosol]
   Evidence: PMID 21749716

3207. Proton Diffusion
   H+ [extracellular] => H+ [cytosol]
   Evidence: PMID 21749716 Closed in the default model.

3208. Thiamine Monophosphate Transport (Passive - Red Blood Cell)
   thiamin-P [extracellular] => thiamin-P [cytosol]
   Evidence: PMID 21749716 Closed in the default model.

3209. Core4 (Mucin O-Glycan) Export
   core 4 [Golgi apparatus] => core 4 [extracellular]
   Evidence: PMID 25901891 Closed in the default model.

3210. Core5 (Mucin O-Glycan) Export
   core 5 [Golgi apparatus] => core 5 [extracellular]
   Evidence: PMID 25901891 Closed in the default model.

3211. Core7 (Mucin O-Glycan) Export
   core 7 [Golgi apparatus] => core 7 [extracellular]
   Evidence: PMID 25901891 Closed in the default model.

3212. Core8 (Mucin O-Glycan) Export
   core 8 [Golgi apparatus] => core 8 [extracellular]
   Evidence: PMID 25901891 Closed in the default model.

3213. Dst_Antigen (Mucin O-Glycan) Export
   disialyl-T antigen [Golgi apparatus] => disialyl-T antigen [extracellular]
   Evidence: PMID 25901891

3214. De-Fuc Form of Pa6 (W/O Peptide Linkage) Transport, Lysosome to Extracellular
   de-Fuc form of PA6 (wo peptide linkage) [extracellular] => de-Fuc form of PA6 (wo peptide linkage) [cytosol]
   Evidence: PMID 25901891 Closed in the default model.

3215. Stn_Antigen (Mucin O-Glycan) Export
   sialyl-Tn antigen [Golgi apparatus] => sialyl-Tn antigen [extracellular]
   Evidence: PMID 25901891

3216. Transport of F1Alpha, Lysosomal, EC 6.2.1.2
   F1alpha [extracellular] <=> F1alpha [lysosome]

3217. Transport of F1Alpha, Golgi Apparatus
   F1alpha [extracellular] <=> F1alpha [Golgi apparatus]

3218. MAR08259
   F1alpha [Golgi apparatus] => F1alpha [lysosome] Closed in the default model.

3219. Transport of gncore  1, Golgi Apparatus
   glcnac-alpha-1,4-core 1 [Golgi apparatus] => glcnac-alpha-1,4-core 1 [cytosol] Closed in the default model.

3220. Extracellular Transport of gncore  1
   glcnac-alpha-1,4-core 1 [cytosol] => glcnac-alpha-1,4-core 1 [extracellular] Closed in the default model.

3221. Transport of 3-(4-Hydroxyphenyl)Lactate, Mitochondrial
   4-hydroxyphenyllactate [cytosol] + H+ [cytosol] => H+ [mitochondria] + 4-hydroxyphenyllactate [mitochondria] Closed in the default model.

3222. Transport of 3-Hydroxy-Isobutyrate, Mitochondrial
   3-hydroxyisobutyrate [mitochondria] => 3-hydroxyisobutyrate [cytosol]

3223. Transport of 3-Hydroxy-2-Methylpropanoate, Diffusion, EC 3.1.1.4
   3-hydroxyisobutyrate [cytosol] <=> 3-hydroxyisobutyrate [extracellular]

3224. Transport of 3-Hydroxypropionate, Mitochondrial
   hydracrylate [cytosol] <=> hydracrylate [mitochondria]

3225. Transport of N-Acetyl-L-Glutamate, Mitochondrial, EC 6.2.1.2
   N-acetyl-L-glutamate [cytosol] => N-acetyl-L-glutamate [mitochondria] Closed in the default model.

3226. Transport of L-Homoserine, Mitochondrial
   homoserine [mitochondria] => homoserine [cytosol] Closed in the default model.

3227. Transport of Phosphatidyl Glycerol Phosphate, Mitochondrial, EC 6.2.1.2
   PGP-CL pool [mitochondria] => PGP-CL pool [cytosol] Closed in the default model.

3228. Transport of O-Methylhippurate, Extracellular
   O-methylhippurate [cytosol] => O-methylhippurate [extracellular]
   Evidence: PMID 4436409 Closed in the default model.

3229. Transport of Prostaglandin E2, Mitochondrial
   prostaglandin E2 [mitochondria] => prostaglandin E2 [cytosol] Closed in the default model.

3230. Transport of 5Alpha-Cholest-7-En-3Beta-Ol, Endoplasmatic Reticulum
   lathosterol [cytosol] <=> lathosterol [endoplasmic reticulum]

3231. Transport of Phosphatidylglycerol, Endoplasmatic Reticulum
   PG-CL pool [mitochondria] => PG-CL pool [cytosol] Closed in the default model.

3232. Phosphatidylglycerol Transport, EC 3.1.3.18
   PG-CL pool [extracellular] <=> PG-CL pool [cytosol]
   Evidence: PMID 2164460, 6290284

3233. Phosphatidylglycerol Transport by ABCa3
   ATP [cytosol] + H2O [cytosol] + PG-CL pool [cytosol] => ADP [cytosol] + H+ [cytosol] + Pi [cytosol] + PG-CL pool [extracellular]
   Genes: ABCA3

3234. Transport of Phosphorylase-Limit Dextrin
   glycogenin G4G4 [cytosol] <=> glycogenin G4G4 [extracellular]

3235. Transport of 3Alpha, 7Alpha-Dihydroxy-5Beta-Cholestanate, Active Transport
   3alpha,7alpha-dihydroxy-5beta-cholestanate [cytosol] + ATP [cytosol] + H2O [cytosol] => ADP [cytosol] + H+ [cytosol] + Pi [cytosol] + 3alpha,7alpha-dihydroxy-5beta-cholestanate [extracellular]
   Genes: ABCB11 or ABCC3 or ABCC11
   Evidence: PMID 19498215 Closed in the default model.

3236. Transport of 3Alpha, 7Alpha-Dihydroxy-5Beta-Cholestanate, Sodium Symport
   3alpha,7alpha-dihydroxy-5beta-cholestanate [cytosol] + Na+ [cytosol] <=> Na+ [extracellular] + 3alpha,7alpha-dihydroxy-5beta-cholestanate [extracellular]
   Genes: SLC10A1
   Evidence: PMID 19498215

3237. Transport of 3Alpha, 7Alpha, 12Alpha-Trihydroxy-5Beta-Cholestanoate, Active Transport
   3alpha,7alpha,12alpha-trihydroxy-5beta-cholestanate [cytosol] + ATP [cytosol] + H2O [cytosol] => ADP [cytosol] + H+ [cytosol] + Pi [cytosol] + 3alpha,7alpha,12alpha-trihydroxy-5beta-cholestanate [extracellular]
   Genes: ABCB11 or ABCC3 or ABCC11
   Evidence: PMID 19498215 Closed in the default model.

3238. Transport of 3Alpha, 7Alpha, 12Alpha-Trihydroxy-5Beta-Cholestanoate, Sodium Symport
   3alpha,7alpha,12alpha-trihydroxy-5beta-cholestanate [cytosol] + Na+ [cytosol] <=> Na+ [extracellular] + 3alpha,7alpha,12alpha-trihydroxy-5beta-cholestanate [extracellular]
   Genes: SLC10A1
   Evidence: PMID 19498215

3239. Transport of 5Beta-Cholestane-3Alpha, 7Alpha, 26-Triol, Active Transport
   5beta-cholestane-3alpha,7alpha,26-triol [cytosol] + ATP [cytosol] + H2O [cytosol] => ADP [cytosol] + H+ [cytosol] + Pi [cytosol] + 5beta-cholestane-3alpha,7alpha,26-triol [extracellular]
   Genes: ABCB11 or ABCC3 or ABCC11
   Evidence: PMID 19498215 Closed in the default model.

3240. Transport of 5Beta-Cholestane-3Alpha, 7Alpha, 26-Triol, Sodium Symport
   5beta-cholestane-3alpha,7alpha,26-triol [cytosol] + Na+ [cytosol] => Na+ [extracellular] + 5beta-cholestane-3alpha,7alpha,26-triol [extracellular]
   Genes: SLC10A1
   Evidence: PMID 19498215 Closed in the default model.

3241. Transport of 7-Ketolithocholate, Active Transport
   ATP [cytosol] + H2O [cytosol] + 7-Ketolithocholate [cytosol] => ADP [cytosol] + H+ [cytosol] + Pi [cytosol] + 7-Ketolithocholate [extracellular]
   Genes: ABCB11 or ABCC3 or ABCC11
   Evidence: PMID 19498215 Closed in the default model.

3242. Transport of 7-Ketolithocholate, Sodium Symport
   Na+ [cytosol] + 7-Ketolithocholate [cytosol] => Na+ [extracellular] + 7-Ketolithocholate [extracellular]
   Genes: SLC10A1
   Evidence: PMID 19498215 Closed in the default model.

3243. Transport of Glycylleucine by the Apical Pept1 Amino Acid Transporters
   H+ [extracellular] + Glycylleucine [extracellular] => H+ [cytosol] + Glycylleucine [cytosol]
   Genes: SLC15A1
   Evidence: PMID 7858848, 14965252, 14977407, 10330047

3244. Transport of Phenylpyruvate via Proton Symport
   H+ [extracellular] + phenylpyruvate [extracellular] <=> H+ [cytosol] + phenylpyruvate [cytosol]
   Genes: SLC16A7 or SLC16A3 or SLC16A1
   Evidence: PMID 4418160

3245. Transport of Phenylpyruvate via Proton Symport, Mitochondrial
   H+ [mitochondria] + phenylpyruvate [mitochondria] <=> H+ [cytosol] + phenylpyruvate [cytosol]
   Genes: MPC1 and MPC2
   Evidence: PMID 22883228, 25748677

3246. Transport 3-Methoxy-4-Hydroxymandelate, Extracellular
   vanillylmandelate [cytosol] => vanillylmandelate [extracellular]
   Evidence: PMID 15317907

3247. Transport of Glyoxylate, Extracellular
   glyoxalate [cytosol] => glyoxalate [extracellular]
   Evidence: PMID 17055076, 23966945

3248. 2-Methylbutyrylglycine Transport, Mitochondrial
   2-methylbutyrylglycine [mitochondria] => 2-methylbutyrylglycine [cytosol] Closed in the default model.

3249. 3-Methyl-Crotonyl-Glycine Transport, Mitochondrial
   3-methylcrotonoylglycine [mitochondria] => 3-methylcrotonoylglycine [cytosol] Closed in the default model.

3250. Isovalerylglycine Transport, Mitochondrial
   isovalerylglycine [mitochondria] => isovalerylglycine [cytosol]

3251. Transport of N-Acetyl-Tyrosine into Cytosol
   N-Acetyl-Tyrosine [mitochondria] => N-Acetyl-Tyrosine [cytosol]
   Evidence: PMID 7705801, 2507878, 11005799 Closed in the default model.

3252. Secretion of N-Acetyl-Tyrosine
   N-Acetyl-Tyrosine [cytosol] => N-Acetyl-Tyrosine [extracellular]
   Evidence: PMID 7705801, 2507878, 11005799 Closed in the default model.

3253. Transport of Succinylacetone
   Succinylacetone [cytosol] => Succinylacetone [extracellular]

3254. Transport of Acetyl-Vanilalanine
   N-Acetylvanilalanine [mitochondria] => N-Acetylvanilalanine [cytosol] Closed in the default model.

3255. Secretion of Acetyl-Vanilalanine
   N-Acetylvanilalanine [cytosol] => N-Acetylvanilalanine [extracellular] Closed in the default model.

3256. Secretion of Vanil-Lactate
   Vanil-Lactate [cytosol] => Vanil-Lactate [extracellular] Closed in the default model.

3257. Transport of 2-Hydroxy-3-Methyl-Valerate
   2-Hydroxy-3-Methyl-Valerate [cytosol] => 2-Hydroxy-3-Methyl-Valerate [extracellular] Closed in the default model.

3258. Transport of 2-Hydroxy-Isovalerate
   2-Hydroxy-Isovalerate [cytosol] <=> 2-Hydroxy-Isovalerate [extracellular]

3259. Transport of 2-Methyl-3-Hydroxy-Butyrate, Mitochondrial
   2-Methyl-3-Hydroxy-Butyrate [mitochondria] => 2-Methyl-3-Hydroxy-Butyrate [cytosol] Closed in the default model.

3260. Transport of 2-Methyl-3-Hydroxy-Butyrate, Extracellular
   2-Methyl-3-Hydroxy-Butyrate [cytosol] => 2-Methyl-3-Hydroxy-Butyrate [extracellular] Closed in the default model.

3261. Transport of 2-Methyl-3-Oxo-Valerate, Mitochondrial
   2-Methyl-3-Oxo-Valerate [mitochondria] => 2-Methyl-3-Oxo-Valerate [cytosol]

3262. Transport of 2-Methyl-3-Hydroxy-Valerate
   2-Methyl-3-Hydroxy-Valerate [cytosol] => 2-Methyl-3-Hydroxy-Valerate [extracellular]

3263. Transport of 3-Hydroxy-3-Methyl-Glutarate
   3-Hydroxy-3-Methyl-Glutarate [cytosol] => 3-Hydroxy-3-Methyl-Glutarate [extracellular]

3264. Transport of 3-Methyl-Glutaconate, Mitochondrial
   3-Methyl-Glutaconate [mitochondria] => 3-Methyl-Glutaconate [cytosol] Closed in the default model.

3265. Transport of 3-Methyl-Glutaconate, Extracellular
   3-Methyl-Glutaconate [cytosol] => 3-Methyl-Glutaconate [extracellular] Closed in the default model.

3266. Transport of 3-Methyl-Glutarate
   3-Methyl-Glutarate [cytosol] => 3-Methyl-Glutarate [extracellular] Closed in the default model.

3267. Transport of Propionyl-Glycine, Mitochondrial
   Propionyl-Glycine [mitochondria] => Propionyl-Glycine [cytosol] Closed in the default model.

3268. Transport of Propionyl-Glycine, Extracellular
   Propionyl-Glycine [cytosol] => Propionyl-Glycine [extracellular] Closed in the default model.

3269. Transport of Mevalonate-Lactone
   Mevalonate-Lactone [cytosol] => Mevalonate-Lactone [extracellular]
   Evidence: PMID 11522061 Closed in the default model.

3270. Transport of Tiglylglycine, Mitochondrial
   Tiglyl Glycine [mitochondria] => Tiglyl Glycine [cytosol] Closed in the default model.

3271. Transport of Tiglylglycine, Extracellular
   Tiglyl Glycine [cytosol] => Tiglyl Glycine [extracellular] Closed in the default model.

3272. Transport of 3-Hydroxy-Glutarate, Mitochondrial
   3-Hydroxy-Glutarate [mitochondria] => 3-Hydroxy-Glutarate [cytosol]
   Evidence: PMID 16573641, 18348873, 16111821

3273. Transport of 3-Hydroxy-Glutarate, Extracellular
   3-Hydroxy-Glutarate [cytosol] => 3-Hydroxy-Glutarate [extracellular]
   Evidence: PMID 16573641, 18348873, 16111821 Closed in the default model.

3274. Transport of Glutaconate, Mitochondrial
   Glutaconate [mitochondria] => Glutaconate [cytosol]
   Evidence: PMID 15922108 Closed in the default model.

3275. Transport of Glutaconate, Extracellular
   Glutaconate [cytosol] => Glutaconate [extracellular]
   Evidence: PMID 15922108 Closed in the default model.

3276. Transport of 3-Hydroxy-Isovalerate, Mitochondrial
   3-Hydroxyisovaleric Acid [mitochondria] => 3-Hydroxyisovaleric Acid [cytosol]
   Evidence: PMID 4684367, 7116632 Closed in the default model.

3277. Transport of 3-Hydroxy-Isovalerate, Extracellular
   3-Hydroxyisovaleric Acid [cytosol] => 3-Hydroxyisovaleric Acid [extracellular]
   Evidence: PMID 4684367, 7116632 Closed in the default model.

3278. Transport of 3-Hydroxy-Adipate, Peroxisomal
   3-Hydroxy-Adipate [peroxisome] => 3-Hydroxy-Adipate [cytosol]
   Evidence: PMID 2739576

3279. Transport of 3-Hydroxy-Adipate, Extracellular
   3-Hydroxy-Adipate [cytosol] => 3-Hydroxy-Adipate [extracellular]
   Evidence: PMID 2739576

3280. Transportof 3-Hydroxy-Sebacic Acid, Peroxisomal
   3-Hydroxy-Sebacic Acid [peroxisome] => 3-Hydroxy-Sebacic Acid [cytosol]
   Evidence: PMID 8295400, 14708889, 1444166

3281. Transport of 3-Hydroxy-Sebacic Acid, Extracellular, EC 2.3.1.1
   3-Hydroxy-Sebacic Acid [cytosol] => 3-Hydroxy-Sebacic Acid [extracellular]
   Evidence: PMID 8295400, 14708889, 1444166

3282. Transport of 3-Hydoxy-Suberic Acid, Peroxisomal
   3-Hydoxy-Suberic Acid [peroxisome] => 3-Hydoxy-Suberic Acid [cytosol]
   Evidence: PMID 2001377

3283. Transport of 3-Hydoxy-Suberic Acid, Extracellular
   3-Hydoxy-Suberic Acid [cytosol] => 3-Hydoxy-Suberic Acid [extracellular]
   Evidence: PMID 2001377

3284. Transport of 5-Hydroxy-Hexanoate, Extracellular, EC 2.6.1.2
   5-Hydroxyhexanoic Acid [cytosol] => 5-Hydroxyhexanoic Acid [extracellular]
   Evidence: PMID 8371066 Closed in the default model.

3285. Transport of 7-Hydroxy-Octanoate, Extracellular
   7-Hydroxy-Octanoate [cytosol] => 7-Hydroxy-Octanoate [extracellular]
   Evidence: PMID 8799296, 2094705 Closed in the default model.

3286. Transport of Ethylmalonic Acid
   Ethylmalonic Acid [cytosol] => Ethylmalonic Acid [extracellular]
   Evidence: PMID 500826, 8283379, 22133302, 8725270 Closed in the default model.

3287. Transport of Hexanoyl-Glycine
   Hexanoyl-Glycine [cytosol] => Hexanoyl-Glycine [extracellular]
   Evidence: PMID 500826, 8283379, 22133302, 8725270 Closed in the default model.

3288. Transport of Methyl-Succinate
   Methyl-Succinate [cytosol] => Methyl-Succinate [extracellular]
   Evidence: PMID 8799296, 2094705 Closed in the default model.

3289. Transport of Suberyl-Glycine
   Suberyl-Glycine [cytosol] => Suberyl-Glycine [extracellular]
   Evidence: PMID 2775902, 947635 Closed in the default model.

3290. Transport of 4-Hydroxy-Butyrate, Mitochondrial
   4-Hydroxy-Butyrate [mitochondria] => 4-Hydroxy-Butyrate [cytosol]
   Evidence: PMID 9553943, 3126356

3291. Transport of 4-Hydroxy-Butyrate, Extracellular
   4-Hydroxy-Butyrate [cytosol] => 4-Hydroxy-Butyrate [extracellular]
   Evidence: PMID 9553943, 3126356

3292. 1-Alkyl 2-Acylglycerol 3-Phosphocholine Transport, EC 3.6.3.44, 3.6.3.1
   1-alkyl-2-lysoglycerol-3-phosphocholine [cytosol] + ATP [cytosol] + H2O [cytosol] => 1-alkyl-2-lysoglycerol-3-phosphocholine [extracellular] + ADP [cytosol] + H+ [cytosol] + Pi [cytosol]
   Genes: ABCB4 or ATP8B1 or ATP8B2 or ABCA1 or ATP10A
   Evidence: PMID 9070263, 11355874, 25947375 Closed in the default model.

3293. Transport of 1-Alkyl 2-Acteylglycerol 3-Phosphocholine, EC 3.6.3.44, 3.6.3.1
   2-acetyl-1-alkyl-sn-glycero-3-phosphocholine [cytosol] + ATP [cytosol] + H2O [cytosol] => 2-acetyl-1-alkyl-sn-glycero-3-phosphocholine [extracellular] + ADP [cytosol] + H+ [cytosol] + Pi [cytosol]
   Genes: ABCB4 or ATP8B1 or ATP8B2 or ABCA1 or ATP10A
   Evidence: PMID 9070263, 11355874, 25947375 Closed in the default model.

3294. Transport of Sphingomyeline
   SM pool [cytosol] => SM pool [extracellular] Closed in the default model.

3295. Extracellular Transport of Digalactosylceramidesulfate, Active Transport, EC 3.6.3.44
   ATP [cytosol] + digalactosylceramidesulfate [cytosol] + H2O [cytosol] => ADP [cytosol] + digalactosylceramidesulfate [extracellular] + H+ [cytosol] + Pi [cytosol]
   Genes: ABCB1 or ABCC1

3296. Extracellular Transport of Sphingomyeline, Active Transport, EC 3.6.3.44
   ATP [cytosol] + H2O [cytosol] + SM pool [cytosol] => ADP [cytosol] + H+ [cytosol] + Pi [cytosol] + SM pool [extracellular]
   Genes: ABCB1 or ABCC1

3297. Transport of 2-Hydroxy-Glutarate, Extracellular
   2-Hydroxy-Glutarate [cytosol] => 2-Hydroxy-Glutarate [extracellular]
   Evidence: PMID 16573641 Closed in the default model.

3298. Transport of Glutarate, Extracellular
   Glutarate [cytosol] => Glutarate [extracellular] Closed in the default model.

3299. Transport of 7Z, 10Z-Hexadecadienoic Acid into Cytosol
   7Z,10Z-Hexadecadienoic Acid [mitochondria] + H+ [inner mitochondria] => H+ [mitochondria] + 7Z,10Z-Hexadecadienoic Acid [cytosol]
   Genes: UCP1
   Evidence: PMID 20388489, 18628202, 11446442, 10428973

3300. Transport of 7Z, 10Z-Hexadecadienoic Acid into Extracellular Space
   ATP [cytosol] + H2O [cytosol] + 7Z,10Z-Hexadecadienoic Acid [cytosol] => ADP [cytosol] + H+ [cytosol] + Pi [cytosol] + 7Z,10Z-Hexadecadienoic Acid [extracellular]
   Evidence: PMID 24653705, 9831619, 5555776, 23104810

3301. Transport of 7, 10, 13-Hexadecatrienoic Acid into Cytosol
   (Z,Z,Z)-7,10,13-Hexadecatrienoic Acid [mitochondria] + H+ [inner mitochondria] => H+ [mitochondria] + (Z,Z,Z)-7,10,13-Hexadecatrienoic Acid [cytosol]
   Genes: UCP1
   Evidence: PMID 20388489, 18628202, 11446442, 10428973

3302. Transport of 7, 10, 13-Hexadecatrienoic Acid into Extracellular Space
   ATP [cytosol] + H2O [cytosol] + (Z,Z,Z)-7,10,13-Hexadecatrienoic Acid [cytosol] => ADP [cytosol] + H+ [cytosol] + Pi [cytosol] + (Z,Z,Z)-7,10,13-Hexadecatrienoic Acid [extracellular]
   Evidence: PMID 24653705, 9831619, 5555776, 23104810

3303. Transport of Trans-Delta-2-Heptadecanoic Acid, Mitochondrial
   Trans-Delta-2-Heptadecanoic Acid [mitochondria] + H+ [inner mitochondria] => H+ [mitochondria] + Trans-Delta-2-Heptadecanoic Acid [cytosol]
   Genes: UCP1
   Evidence: PMID 20388489, 18628202, 11446442, 10428973

3304. Transport of Trans-Delta-2-Heptadecanoic Acid, Extracellular
   ATP [cytosol] + H2O [cytosol] + Trans-Delta-2-Heptadecanoic Acid [cytosol] => ADP [cytosol] + H+ [cytosol] + Pi [cytosol] + Trans-Delta-2-Heptadecanoic Acid [extracellular]
   Evidence: PMID 24653705, 9831619, 5555776, 23104810

3305. Transport of Trans, Cis, Cis-2, 11, 14-Eicosatrienoic Acid
   ATP [cytosol] + H2O [cytosol] + Trans,Cis,Cis-2,11,14-Eicosatrienoic Acid [cytosol] => ADP [cytosol] + H+ [cytosol] + Pi [cytosol] + Trans,Cis,Cis-2,11,14-Eicosatrienoic Acid [extracellular] Closed in the default model.

3306. Transport of 5, 8, 11, 14, 17-Eicosapentenoic Acid, Mitochondrial
   5,8,11,14,17-Eicosapentenoic Acid [mitochondria] + H+ [inner mitochondria] => H+ [mitochondria] + 5,8,11,14,17-Eicosapentenoic Acid [cytosol]
   Genes: UCP1
   Evidence: PMID 20388489, 18628202, 11446442, 10428973

3307. Transport of 5, 8, 11, 14, 17-Eicosapentenoic Acid, Extracellular Space
   ATP [cytosol] + H2O [cytosol] + 5,8,11,14,17-Eicosapentenoic Acid [cytosol] => ADP [cytosol] + H+ [cytosol] + Pi [cytosol] + 5,8,11,14,17-Eicosapentenoic Acid [extracellular]
   Evidence: PMID 24653705, 9831619, 5555776, 23104810

3308. Transport of Androst-4-Ene-3, 17-Dione, Extracellular
   4-androstene-3,17-dione [cytosol] + ATP [cytosol] + H2O [cytosol] => ADP [cytosol] + H+ [cytosol] + Pi [cytosol] + 4-androstene-3,17-dione [extracellular]
   Genes: ABCB1
   Evidence: PMID 15290871

3309. Transport of 5Alpha-Androstane-3Alpha, 17Beta-Diol, Extracellular
   5alpha-androstane-3alpha,17beta-diol [cytosol] + ATP [cytosol] + H2O [cytosol] => ADP [cytosol] + H+ [cytosol] + Pi [cytosol] + 5alpha-androstane-3alpha,17beta-diol [extracellular]
   Genes: ABCB1
   Evidence: PMID 15290871

3310. Transport of 2-Hydroxyestradiol-17Beta, Extracellular
   2-hydroxyestradiol-17beta [cytosol] + ATP [cytosol] + H2O [cytosol] => ADP [cytosol] + H+ [cytosol] + Pi [cytosol] + 2-hydroxyestradiol-17beta [extracellular]
   Genes: ABCB1
   Evidence: PMID 15290871

3311. Transport of 2-Methoxyestrone, Extracellular
   2-methoxyestrone [cytosol] + ATP [cytosol] + H2O [cytosol] => ADP [cytosol] + H+ [cytosol] + Pi [cytosol] + 2-methoxyestrone [extracellular]
   Genes: ABCB1
   Evidence: PMID 15290871

3312. Transport of 2-Methoxyestradiol-17Beta, Extracellular
   2-methoxyestradiol-17beta [cytosol] + ATP [cytosol] + H2O [cytosol] => ADP [cytosol] + H+ [cytosol] + Pi [cytosol] + 2-methoxyestradiol-17beta [extracellular]
   Genes: ABCB1
   Evidence: PMID 15290871

3313. Transport of 21-Hydroxyallopregnanolone, Extracellular
   21-hydroxyallopregnanolone [cytosol] + ATP [cytosol] + H2O [cytosol] => ADP [cytosol] + H+ [cytosol] + Pi [cytosol] + 21-hydroxyallopregnanolone [extracellular]
   Genes: ABCB1
   Evidence: PMID 15290871

3314. Transport of 11-Deoxycortisol, Extracellular
   11-deoxycortisol [cytosol] + ATP [cytosol] + H2O [cytosol] => ADP [cytosol] + H+ [cytosol] + Pi [cytosol] + 11-deoxycortisol [extracellular]
   Genes: ABCB1
   Evidence: PMID 15290871

3315. Transport of 11-Deoxycorticosterone, Extracellular
   11-deoxycorticosterone [cytosol] + ATP [cytosol] + H2O [cytosol] => ADP [cytosol] + H+ [cytosol] + Pi [cytosol] + 11-deoxycorticosterone [extracellular]
   Genes: ABCB1
   Evidence: PMID 15290871

3316. Transport of Pregnenolone, Extracellular
   ATP [cytosol] + H2O [cytosol] + pregnenolone [cytosol] => ADP [cytosol] + H+ [cytosol] + Pi [cytosol] + pregnenolone [extracellular]
   Genes: ABCB1
   Evidence: PMID 15290871

3317. Transport of Allopregnanolone, Extracellular
   allopregnanolone [cytosol] + ATP [cytosol] + H2O [cytosol] => ADP [cytosol] + H+ [cytosol] + Pi [cytosol] + allopregnanolone [extracellular]
   Genes: ABCB1
   Evidence: PMID 15290871

3318. Transport of 17Alpha-Hydroxyprogesterone, Extracellular
   17alpha-hydroxyprogesterone [cytosol] + ATP [cytosol] + H2O [cytosol] => ADP [cytosol] + H+ [cytosol] + Pi [cytosol] + 17alpha-hydroxyprogesterone [extracellular]
   Genes: ABCB1
   Evidence: PMID 15290871

3319. Transport of 17Alpha-Hydroxypregnenolone, Extracellular
   17alpha-hydroxypregnenolone [cytosol] + ATP [cytosol] + H2O [cytosol] => ADP [cytosol] + H+ [cytosol] + Pi [cytosol] + 17alpha-hydroxypregnenolone [extracellular]
   Genes: ABCB1
   Evidence: PMID 15290871

3320. Transport of 5Alpha-Pregnane-3, 20-Dione, Extracellular
   5alpha-pregnane-3,20-dione [cytosol] + ATP [cytosol] + H2O [cytosol] => ADP [cytosol] + H+ [cytosol] + Pi [cytosol] + 5alpha-pregnane-3,20-dione [extracellular]
   Genes: ABCB1
   Evidence: PMID 15290871

3321. Transport of Pregnenolone Sulfate, Extracellular
   ATP [cytosol] + H2O [cytosol] + pregnenolone sulfate [cytosol] => ADP [cytosol] + H+ [cytosol] + Pi [cytosol] + pregnenolone sulfate [extracellular]
   Genes: ABCB1
   Evidence: PMID 15290871

3322. Transport of 17Alpha-Hydroxypregnenolone Sulfate, Extracellular
   17alpha-hydroxypregnenolone sulfate [cytosol] + ATP [cytosol] + H2O [cytosol] => ADP [cytosol] + H+ [cytosol] + Pi [cytosol] + 17alpha-hydroxypregnenolone sulfate [extracellular]
   Genes: ABCB1
   Evidence: PMID 15290871

3323. Transport (ATP-Dependent) into Extracellular Space, EC 3.6.3.44
   4-hydroxy-2-nonenal [cytosol] + ATP [cytosol] + H2O [cytosol] => ADP [cytosol] + H+ [cytosol] + Pi [cytosol] + 4-hydroxy-2-nonenal [extracellular]
   Genes: ABCC1
   Evidence: PMID 17121932

3324. Transport by Glut-5 Transporter into Extracellular Space
   D-glucarate [extracellular] <=> D-glucarate [cytosol]
   Genes: SLC2A5
   Evidence: PMID 23084044

3325. 2-Hydroxyphenylacetate Proton Symport, Cytosol, EC 3.6.3.44
   2-hydroxyphenylacetate [cytosol] + H+ [cytosol] <=> H+ [extracellular] + 2-hydroxyphenylacetate [extracellular]
   Genes: SLC16A1
   Evidence: PMID 15686408

3326. N (8)-Acetylspermidinium Transport, Cytosol
   N8-acetylspermidine [cytosol] <=> N8-acetylspermidine [extracellular]
   Genes: SLC22A1
   Evidence: PMID 23851697

3327. Facilitated Diffusion Through Uniport Oct2 into Extracellular Space
   N-methylsalsolinol [cytosol] => N-methylsalsolinol [extracellular]
   Genes: SLC22A2
   Evidence: PMID 17460754 Closed in the default model.

3328. Facilitated Diffusion Through Uniport Oct2 into Extracellular Space, EC 3.6.3.44
   salsolinol [cytosol] <=> salsolinol [extracellular]
   Genes: SLC22A2
   Evidence: PMID 17460754

3329. Transport by Monocarboxylate Transporter-2 into Extracellular Space
   H+ [extracellular] + 2-oxobutyrate [extracellular] <=> 2-oxobutyrate [cytosol] + H+ [cytosol]
   Genes: SLC16A7
   Evidence: PMID 9786900, 17502341

3330. MAR05348
   2-oxobutyrate [cytosol] + H+ [cytosol] => 2-oxobutyrate [mitochondria] + H+ [mitochondria]
   Genes: SLC16A8 or SLC16A6 or SLC16A7 or SLC16A3 or SLC16A1 or SLC16A4 or SLC16A5
   Evidence: PMID 12107270, 12739169, 12829793, 17245649, 18375207, 8476015, 8557697, 9786900 Closed in the default model.